One subsystem of Lachnobacterium_bovis_NK4B19_[LacbovNK4B19_FD]-draft (thh32/MiMiC2), a genome-scale metabolic model of Lachnobacterium bovis NK4B19: 5 reactions and 5 genes.

1. 1-Deoxy-D-xylulose-5-phosphate pyruvate-lyase (carboxylating), EC 2.2.1.7, 4.1.3.37
   H+ + Pyruvate + Glyceraldehyde3-phosphate → CO2 + 1-deoxy-D-xylulose5-phosphate  (cytosol)
   Genes: scaffold00007_30510_28660 or scaffold00015_43513_42599 or scaffold00036_16275_17990

2. thiazole synthase, EC 2.8.1.10
   1-deoxy-D-xylulose5-phosphate + C-terminal Gly-NH-CH(2)-C(O)SH residue + Iminoglycine → 2 H2O + C-terminal Gly-Gly residue + (2R,5Z)-4-methyl-5-[2-(phosphonatooxy)ethylidene]-2,5-dihydro-1,3-thiazole-2-carboxylate  (cytosol)
   Genes: scaffold00010_22359_23111

3. ATP:[ThiS] adenylyltransferase, EC 2.7.7.73
   ATP + C-terminal Gly-Gly residue → PPi + Adenylated-ThiS-Proteins  (cytosol)

4. RXN-9788, EC 2.8.1.7
   2 Reducedferredoxin + a ThiI persulfide + Adenylated-ThiS-Proteins → AMP + 2 Oxidizedferredoxin + a [ThiI sulfur-carrier protein]-L-cysteine + C-terminal Gly-NH-CH(2)-C(O)SH residue  (cytosol)
   Genes: scaffold00023_25770_24598

5. RXN-9787, EC 2.8.1.7
   L-Cysteine + a [ThiI sulfur-carrier protein]-L-cysteine → L-Alanine + a ThiI persulfide  (cytosol)
   Genes: scaffold00023_25770_24598

Genes: scaffold00007_30510_28660, scaffold00015_43513_42599, scaffold00036_16275_17990, scaffold00023_25770_24598, scaffold00010_22359_23111

Subsystem: thiazole component of thiamine diphosphate biosynthesis II